AGORA2 Lactobacillus crispatus 214 1: Urea cycle
Organism: Lactobacillus crispatus 214 1
3 reactions and 3 genes.
Reactions are grouped by the subsystem they have in other AGORA2 strains.

- L-Glutamate 5-semialdehyde => 1-Pyrroline-5-carboxylate + H2O + H+ in the cytoplasm. L-Glutamate 5-Semialdehyde Dehydratase (Spontaneous), no gene assigned.
- Carbamoyl phosphate + Ornithine <=> L-citrulline + H+ + phosphate in the cytoplasm. ornithine carbamoyltransferase (EC 2.1.3.3), encoded by HMPREF0891_RS03640 or HMPREF0891_RS03645.
- H+ + Ornithine => CO2 + Putrescine in the cytoplasm. Ornithine Decarboxylase (EC 4.1.1.17), encoded by HMPREF0891_RS06185.